820.0 (lanl/friendlyNets): Nicotinate and nicotinamide metabolism
Organism: Bacteroides uniformis
15 reactions and 15 genes.
The model file names no subsystems; reactions are grouped by the subsystem or pathway that their identifiers have in BiGG, VMH, KEGG or MetaCyc, so a group may be only a fragment of its pathway.

- H2O + NAD → AMP + 2 H+ + Nicotinamide ribonucleotide in the cytosol. NAD+ phosphohydrolase (EC 3.6.1.22, 3.6.1.9), encoded by WP_057282090.1.
- Nicotinamide ribonucleotide + H2O → N-Ribosylnicotinamide + Phosphate in the cytosol. Nicotinamide ribonucleotide phosphohydrolase (EC 3.1.3.5), encoded by WP_005836097.1 or WP_264379017.1 or WP_008662892.1 or surE [WP_005824046.1].
- Phosphate + N-Ribosylnicotinamide ⇌ Nicotinamide + H+ + Ribose 1-phosphate in the cytosol. N-Ribosylnicotinamide:orthophosphate ribosyltransferase (EC 2.4.2.1), encoded by QWU49_RS09735 [WP_005835556.1] or WP_005835909.1.
- Phosphate + Nicotinate D-ribonucleoside ⇌ H+ + Niacin + Ribose 1-phosphate in the cytosol. Nicotinate D-ribonucleoside:orthophosphate ribosyltransferase (EC 2.4.2.1), encoded by QWU49_RS09735 [WP_005835556.1] or WP_005835909.1.
- Niacin + H2O + ATP + PRPP → ADP + Phosphate + PPi + H+ + Nicotinate ribonucleotide in the cytosol. nicotinic acid mononucleotide pyrophosphorylase (EC 2.4.2.11, 6.3.4.21), encoded by WP_264379087.1.
- Nicotinate ribonucleotide + H2O → Nicotinate D-ribonucleoside + Phosphate in the cytosol. Nicotinate D-ribonucleotide phosphohydrolase (EC 3.1.3.5), encoded by WP_005836097.1 or WP_264379017.1 or WP_008662892.1 or surE [WP_005824046.1].
- H2O + Nicotinamide ribonucleotide ⇌ NH3 + Nicotinate ribonucleotide in the cytosol. Nicotinamide-D-ribonucleotide amidohydrolase (EC 3.5.1.42), encoded by QWU49_RS15475 [WP_005827733.1].
- ATP + Nicotinate ribonucleotide ⇌ Deamido-NAD + PPi in the cytosol. ATP:nicotinamide-nucleotide adenylyltransferase (EC 2.7.7.1, 2.7.7.18), encoded by WP_005833017.1.
- ATP + NH3 + Deamido-NAD → NAD + PPi + AMP + 2 H+ in the cytosol. deamido-NAD+:ammonia ligase (AMP-forming) (EC 6.3.1.5, 6.3.5.1), encoded by WP_264379198.1.
- PPi + Nicotinate ribonucleotide ⇌ PRPP + Niacin in the cytosol. Nicotinate D-ribonucleotide:diphosphate phosphoribosyltransferase (EC 2.4.2.11), encoded by WP_264379087.1.
- H+ + PRPP + Quinolinate → CO2 + PPi + Nicotinate ribonucleotide in the cytosol. Nicotinate-nucleotide:pyrophosphate phosphoribosyltransferase (carboxylating) (EC 2.4.2.19), encoded by WP_005832274.1.
- ATP + Nicotinamide ribonucleotide → NAD + PPi in the cytosol. ATP:nicotinamide-nucleotide adenylyltransferase (EC 2.7.7.1, 2.7.7.18), encoded by WP_005833017.1.
- ATP + NAD → NADP + ADP + H+ in the cytosol. ATP:NAD+ 2'-phosphotransferase (EC 2.7.1.23), encoded by WP_009037868.1.
- O2 + L-Aspartate → H2O2 + H+ + Iminoaspartate in the cytosol. L-aspartate:oxygen oxidoreductase (EC 1.4.3.16), encoded by nadB [WP_005825234.1].
- Glycerone-phosphate + Iminoaspartate → Quinolinate + 2 H2O + Phosphate in the cytosol. glycerone phosphate:iminosuccinate alkyltransferase (cyclizing) (EC 2.5.1.72), encoded by nadA [WP_005825202.1].